One subsystem of HL_60_TB_Zielinski_2017_core (PhysiCelldFBA/dfba_sbml_models), a genome-scale metabolic model of Homo sapiens: 12 reactions and 41 genes.
The model file names no subsystems; reactions are grouped by the subsystem or pathway that their identifiers have in BiGG, VMH, KEGG or MetaCyc, so a group may be only a fragment of its pathway.

reaction | equation | compartment | EC | gene rule | PMID
enolase | D-Glycerate 2-phosphate ⇌ H2O + Phosphoenolpyruvate | cytosol | 4.2.1.11 | ENO3 or ENO3 or 26237 or ENO1 or ENO2 | -
pyruvate kinase | ADP + H+ + Phosphoenolpyruvate → ATP + Pyruvate | cytosol | 2.7.1.40 | PKLR or PKLR or PKM or PKM or PKM or TMEM54 | -
L-lactate dehydrogenase | H+ + NADH + Pyruvate → L-Lactate + NAD+ | cytosol | 1.1.1.27 | LDHA or LDHB or LDHC or LDHC or LDHAL6B or LDHAL6A or UEVLD or (LDHA and LDHB) | -
hexokinase (D-glucose:ATP) | ATP + D-Glucose → ADP + D-Glucose 6-phosphate + H+ | cytosol | 2.7.1.1, 2.7.1.2 | GCK or GCK or GCK or HK1 or HK1 or HK1 or HK1 or HK1 or HK2 or HK3 or HKDC1 | -
glucose-6-phosphate isomerase | D-Glucose 6-phosphate → D-Fructose 6-phosphate | cytosol | 5.3.1.9 | GPI | -
phosphofructokinase | ATP + D-Fructose 6-phosphate → ADP + D-Fructose 1,6-bisphosphate + H+ | cytosol | 2.7.1.11 | PFKL or PFKM or PFKL or (PFKL and PFKM) or (PFKL and PFKM) or PFKP or (PFKL and PFKP) or (PFKL and PFKP) or (PFKM and PFKP) | -
fructose-bisphosphate aldolase | D-Fructose 1,6-bisphosphate ⇌ Dihydroxyacetone phosphate + Glyceraldehyde 3-phosphate | cytosol | 4.1.2.13 | ALDOA or ALDOC or ALDOA or ALDOA or ALDOB | -
triose-phosphate isomerase | Dihydroxyacetone phosphate ⇌ Glyceraldehyde 3-phosphate | cytosol | 5.3.1.1 | TPI1 or TPI1P2 | -
glyceraldehyde-3-phosphate dehydrogenase | Glyceraldehyde 3-phosphate + NAD+ + Phosphate → 3-Phospho-D-glyceroyl phosphate + H+ + NADH | cytosol | 1.2.1.12, 1.2.1.59 | GAPDH or GAPDHS | -
phosphoglycerate kinase | 3-Phospho-D-glycerate + ATP ⇌ 3-Phospho-D-glyceroyl phosphate + ADP | cytosol | 2.7.2.3 | PGK1 or PGK2 or MIA3 | -
pyruvate dehydrogenase | CoA + NAD+ + Pyruvate → Acetyl-CoA + CO2 + NADH | mitochondrion | 1.2.1, 1.2.1.51, 1.2.4.1 | (DLAT and DLD and PDHX and PDHA2 and PDHB) or (DLAT and DLD and PDHX and PDHA1 and PDHB) | -
phosphoglycerate mutase | D-Glycerate 2-phosphate ⇌ 3-Phospho-D-glycerate | cytosol | 5.4.2.1, 5.4.2.11, 5.4.2.12 | PGAM1 or PGAM2 or PGAM2 or BPGM or BPGM | -

Subsystem: Glycolysis / Gluconeogenesis